Pathway: Alanine, aspartate and glutamate metabolism - Haemophilus influenzae PittGG (nontypeable)
KEGG pathway hiq00250
Organism: Haemophilus influenzae PittGG (nontypeable) (Prokaryotes > Bacteria > other Gammaproteobacteria > Haemophilus)
Genes are placed on KEGG's reference pathway by orthology. The organism may not use every step.
Only part of this genome's gene assignments is listed here.
Class: Metabolism > Amino acid metabolism

[Reactions]
L-Glutamate => L-Glutamine. ATP + L-Glutamate + Ammonia <=> ADP + Orthophosphate + L-Glutamine (R00253, EC 6.3.1.2). Catalysed by glutamine synthetase: CGSHiGG_07850.
L-Glutamine => 5-Phosphoribosylamine. 5-Phosphoribosylamine + Diphosphate + L-Glutamate <=> L-Glutamine + 5-Phospho-alpha-D-ribose 1-diphosphate + H2O (R01072, EC 2.4.2.14). Catalysed by amidophosphoribosyltransferase: CGSHiGG_09760.
L-Alanine <=> Pyruvate. L-Alanine + 2-Oxoglutarate <=> Pyruvate + L-Glutamate (R00258, EC 2.6.1.2). Catalysed by alanine-synthesizing transaminase: CGSHiGG_04225.
L-Aspartate <=> Oxaloacetate. L-Aspartate + 2-Oxoglutarate <=> Oxaloacetate + L-Glutamate (R00355, EC 2.6.1.1). Catalysed by aspartate aminotransferase: CGSHiGG_10005.
L-Aspartate => L-Asparagine. ATP + L-Aspartate + Ammonia <=> AMP + Diphosphate + L-Asparagine (R00483, EC 6.3.1.1). Catalysed by aspartate--ammonia ligase: CGSHiGG_06095.
L-Asparagine => L-Aspartate. L-Asparagine + H2O <=> L-Aspartate + Ammonia (R00485, EC 3.5.1.1). Catalysed by L-asparaginase: ansB (CGSHiGG_07215).
L-Aspartate => Fumarate. L-Aspartate <=> Fumarate + Ammonia (R00490, EC 4.3.1.1). Catalysed by aspartate ammonia-lyase: CGSHiGG_05925.
L-Aspartate => N6-(1,2-Dicarboxyethyl)-AMP. GTP + IMP + L-Aspartate <=> GDP + Orthophosphate + N6-(1,2-Dicarboxyethyl)-AMP (R01135, EC 6.3.4.4). Catalysed by adenylosuccinate synthase: CGSHiGG_09925.
N6-(1,2-Dicarboxyethyl)-AMP => Fumarate. N6-(1,2-Dicarboxyethyl)-AMP <=> Fumarate + AMP (R01083, EC 4.3.2.2). Catalysed by adenylosuccinate lyase: CGSHiGG_06455.
L-Aspartate => N-(L-Arginino)succinate. ATP + L-Citrulline + L-Aspartate <=> AMP + Diphosphate + N-(L-Arginino)succinate (R01954, EC 6.3.4.5). Catalysed by argininosuccinate synthase: CGSHiGG_02370.
N-(L-Arginino)succinate => Fumarate. N-(L-Arginino)succinate <=> Fumarate + L-Arginine (R01086, EC 4.3.2.1). Catalysed by argininosuccinate lyase: CGSHiGG_07550.
